A KEGG organism pathway
Organism: Magnetospirillum gryphiswaldense MSR-1 v2 (Prokaryotes > Bacteria > Alphaproteobacteria > Magnetospirillum)
Projected from a reference pathway through KEGG orthologs, so not all of it need apply to this organism.
Only part of this genome's gene assignments is listed here.

[Genes]
* MGMSRv2__2827: Ubiquinol-cytochrome c reductase iron-sulfur subunit [K00411; EC 7.1.1.8]

This pathway is Efferocytosis - Magnetospirillum gryphiswaldense MSR-1 v2.
KEGG pathway mgy04148
Class: Cellular Processes > Transport and catabolism
